AGORA2 Escherichia coli TW07945: genome-scale metabolic model of Escherichia coli TW07945 (version 2.01)
AGORA2 reconstructs the metabolism of human-associated microbes: drafts from KBase/ModelSEED refined with the DEMETER pipeline (Heinken et al. 2023, PMID 36658342).

The model has 3143 reactions, 2579 metabolites and 893 genes. Metabolites by compartment: cytosol 1483, extracellular space 548, periplasm 548.

Subsystems (reactions, genes):
- Transport, periplasmatic: 1129, 0
- Exchange/demand reaction: 570, 102
- Glycerophospholipid metabolism: 190, 31
- Drug metabolism: 184, 4
- Fatty acid synthesis: 126, 10
- Nucleotide interconversion: 77, 47
- Arginine and proline metabolism: 36, 36
- Cell wall biosynthesis: 36, 22
- Reactions with no subsystem: 36, 14
- Glycolysis/gluconeogenesis: 33, 42
- Lipopolysaccharide biosynthesis: 30, 22
- Valine, leucine, and isoleucine metabolism: 29, 28
- Ubiquinone and other terpenoid-quinone biosynthesis: 27, 17
- Phenylalanine metabolism: 25, 24
- Pentose phosphate pathway: 25, 19
- Pyruvate metabolism: 24, 34
- Folate metabolism: 24, 19
- Citric acid cycle: 23, 31
- Pyrimidine synthesis: 23, 17
- Methionine and cysteine metabolism: 20, 22
- Vitamin B12 metabolism: 20, 13
- Starch and sucrose metabolism: 20, 14
- Glycine, serine, alanine, and threonine metabolism: 19, 22
- Fructose and mannose metabolism: 19, 22
- Peptide metabolism: 18, 9
- NAD metabolism: 18, 16
- Biotin metabolism: 17, 9
- Terpenoid backbone biosynthesis: 16, 9
- Lysine metabolism: 15, 12
- Vitamin B6 metabolism: 14, 15
- Purine catabolism: 14, 15
- Pentose and glucuronate interconversions: 14, 14
- Thiamine metabolism: 14, 14
- Vitamin B2 metabolism: 14, 13
- Aminosugar metabolism: 13, 13
- Purine synthesis: 13, 11
- Histidine metabolism: 13, 10
- Glyoxylate and dicarboxylate metabolism: 13, 20
- CoA synthesis: 12, 11
- Pyrimidine catabolism: 12, 7
- Propanoate metabolism: 11, 12
- Tryptophan metabolism: 11, 12
- Glutamate metabolism: 10, 15
- Fatty acid oxidation: 10, 10
- Alanine and aspartate metabolism: 10, 12
- Heme synthesis: 9, 8
- Butanoate metabolism: 8, 7
- Glutathione metabolism: 8, 14
- Galactose metabolism: 8, 9
- Urea cycle: 7, 10
- Sulfur metabolism: 7, 9
- Ascorbate and aldarate metabolism: 6, 4
- Nitrogen metabolism: 6, 3
- Tyrosine metabolism: 5, 6
- Unassigned: 5, 3
- Nucleotide salvage pathway: 4, 4
- Others: 4, 4
- Cholesterol metabolism: 4, 3
- Bile acid metabolism: 3, 0
- Tetrahydrobiopterin metabolism: 3, 2
- Plant polysaccharide degradation: 3, 1
- Inositol phosphate metabolism: 3, 1
- ROS detoxification: 3, 7
- Aminobenzoate degradation: 2, 2
- Beta-alanine metabolism: 2, 2
- Biosynthesis of siderophore group nonribosomal peptides: 2, 2
- Nucleotide sugar metabolism: 2, 2
- tRNA Charging: 2, 2
- Carbon fixation pathways in prokaryotes: 1, 2
- Benzoate degradation: 1, 0
- Transport, extracellular: 1, 0
- Heparan sulfate degradation: 1, 2
- Miscellaneous: 1, 2
- Squalene and cholesterol synthesis: 1, 1
- Oxidative phosphorylation: 1, 1
- Lipoate metabolism: 1, 1
- Selenoamino acid metabolism: 1, 1
- Naphthalene degradation: 1, 1